267671.5 (emmamglass/PATHGENN): Tyrosine metabolism
Organism: Leptospira interrogans serovar Copenhageni str. Fiocruz L1-130
11 reactions and 12 genes.
The model file names no subsystems; reactions are grouped by the subsystem or pathway that their identifiers have in BiGG, VMH, KEGG or MetaCyc, so a group may be only a fragment of its pathway.
Gene identifiers with a prefix, such as bha:BH2000, appear to be sequence matches in KEGG and can belong to other species.

1. 3-Fumarylpyruvate Fumarylhydrolase (rxn00801_c), EC 3.7.1.-, 3.7.1.20, 3.7.1.5
   3-Fumarylpyruvate + H2O => Pyruvate + Fumarate + H+  (cytosol)
   Genes: bha:BH2000

2. rxn01203 (rxn01203_c), EC 4.1.2.-
   4-Oxobutanoate + Pyruvate <=> 2,4-Dihydroxyhept-2-enedioate  (cytosol)
   Genes: mvz:myaer102_12110

3. Adrenaline Oxidase (rxn21212_c), EC 1.4.3.4
   L-Adrenaline + H2O + O2 => H2O2 + Methanamine + 3,4-Dihydroxymandelaldehyde  (cytosol)
   Genes: cthe:Chro_2389 or grs:C7S20_17155

4. 3,4-Dihydroxyphenylglycolaldehyde Reductase (rxn38318_c), EC 1.1.1.1
   3,4-Dihydroxymandelaldehyde + NADH + H+ <=> 3,4-Dihydroxyphenylethyleneglycol + NAD  (cytosol)
   Genes: tpe:Tpen_1516 or ipo:Ilyop_0062 or lil:LA_3354 or lic:LIC_11357 or lic:LIC_11586 or lil:LA_0325 or bxe:Bxe_C1266

5. Normetanephrine Oxidase (rxn21214_c), EC 1.4.3.4
   L-Normetanephrine + H2O + O2 => 3-Methoxy-4-hydroxyphenylglycolaldehyde + NH3 + H2O2  (cytosol)
   Genes: cthe:Chro_2389 or grs:C7S20_17155

6. 4-(2-Aminoethyl)-1,2-benzenediol:oxygen (rxn27000_c), EC 1.4.3.21, 1.4.3.4, 1.4.3.6
   Dopamine + H2O + O2 => Protocatechuatealdehyde + NH3 + H2O2  (cytosol)
   Genes: cthe:Chro_2389 or grs:C7S20_17155

7. Tyramine:oxygen oxidoreductase(deaminating)(flavin-containing) (rxn01715_c), EC 1.4.3.21, 1.4.3.4, 1.4.3.6
   Tyramine + H2O + O2 => 4-Hydroxyphenylacetaldehyde + NH3 + H2O2  (cytosol)
   Genes: cthe:Chro_2389 or grs:C7S20_17155

8. Metanephrine Oxidase (rxn21216_c), EC 1.4.3.4
   L-Metanephrine + H2O + O2 => H2O2 + Methanamine + 3-Methoxy-4-hydroxyphenylglycolaldehyde  (cytosol)
   Genes: cthe:Chro_2389 or grs:C7S20_17155

9. 3-Methoxytyramine:Oxygen Oxidoreductase (Deaminating) (Copper-Containing) (rxn03342_c), EC 1.4.3.4
   3-Methoxytyramine + H2O + O2 => 3-Methoxy-4-hydroxyphenylacetaldehyde + NH3 + H2O2  (cytosol)
   Genes: cthe:Chro_2389 or grs:C7S20_17155

10. Noradrenaline Oxidase (rxn21211_c), EC 1.4.3.4
   Arterenol + H2O + O2 => NH3 + H2O2 + 3,4-Dihydroxymandelaldehyde  (cytosol)
   Genes: cthe:Chro_2389 or grs:C7S20_17155

11. 3,4-Dihydroxy-L-Phenylalanine:Oxygen 4,5-Oxidoreductase (Recyclizing) (rxn01494_c), EC 1.13.11.-, 1.13.11.29
   L-Dopa + O2 => 4-(L-Alanin-3-yl)-2-hydroxy-cis,cis-muconate 6-semialdehyde + H+  (cytosol)
   Genes: lic:LIC_10618

Genes: bha:BH2000, tpe:Tpen_1516, ipo:Ilyop_0062, lil:LA_3354, lic:LIC_11357, lic:LIC_11586, lil:LA_0325, bxe:Bxe_C1266, cthe:Chro_2389, grs:C7S20_17155, mvz:myaer102_12110, lic:LIC_10618